Cardiolipin Biosynthesis CL(16:1(9Z)/22:5(7Z,10Z,13Z,16Z,19Z)/22:5(7Z,10Z,13Z,16Z,19Z)/14:0) (SMP0211650)

Organism: Homo sapiens
Category: Metabolic

Summary
Cardiolipin (CL) is an important component of the inner mitochondrial membrane where it constitutes about 20% of the total lipid composition. It is essential for the optimal function of numerous enzymes that are involved in mitochondrial energy metabolism (Wikipedia). Cardiolipin biosynthesis occurs mainly in the mitochondria, but there also exists an alternative synthesis route for CDP-diacylglycerol that takes place in the endoplasmic reticulum. This second route may supplement this pathway. All membrane-localized enzymes are coloured dark green in the image. First, dihydroxyacetone phosphate (or glycerone phosphate) from glycolysis is used by the cytosolic enzyme glycerol-3-phosphate dehydrogenase [NAD(+)] to synthesize sn-glycerol 3-phosphate. Second, the mitochondrial outer membrane enzyme glycerol-3-phosphate acyltransferase esterifies an acyl-group to the sn-1 position of sn-glycerol 3-phosphate to form 1-acyl-sn-glycerol 3-phosphate (lysophosphatidic acid or LPA). Third, the enzyme 1-acyl-sn-glycerol-3-phosphate acyltransferase converts LPA into phosphatidic acid (PA or 1,2-diacyl-sn-glycerol 3-phosphate) by esterifying an acyl-group to the sn-2 position of the glycerol backbone. PA is then transferred to the inner mitochondrial membrane to continue cardiolipin synthesis. Fourth, magnesium-dependent phosphatidate cytidylyltransferase catalyzes the conversion of PA into CDP-diacylglycerol. Fifth, CDP-diacylglycerol--glycerol-3-phosphate 3-phosphatidyltransferase synthesizes phosphatidylglycerophosphate (PGP). Sixth, phosphatidylglycerophosphatase and protein-tyrosine phosphatase dephosphorylates PGP to form phosphatidylglycerol (PG). Last, cardiolipin synthase catalyzes the synthesis of cardiolipin by transferring a phosphatidyl group from a second CDP-diacylglycerol to PG. It requires a divalent metal cation cofactor.

Reactions among these elements
1. Dihydroxyacetone phosphate + NADH => Glycerol 3-phosphate + NAD; catalysed by Glycerol-3-phosphate dehydrogenase [NAD(+)], cytoplasmic (GPD1)
2. LysoPA(16:1(9Z)/0:0) + Clupanodonoyl-CoA => PA(16:1(9Z)/22:5(7Z,10Z,13Z,16Z,19Z)) + Coenzyme A; catalysed by 1-Acyl-sn-glycerol-3-phosphate acyltransferase epsilon (AGPAT5)
3. Cytidine triphosphate + PA(16:1(9Z)/22:5(7Z,10Z,13Z,16Z,19Z)) => Pyrophosphate + CDP-DG(16:1(9Z)/22:5(7Z,10Z,13Z,16Z,19Z)); catalysed by Phosphatidate cytidylyltransferase 2 (CDS2)
4. CDP-DG(16:1(9Z)/22:5(7Z,10Z,13Z,16Z,19Z)) + Glycerol 3-phosphate => PGP(16:1(9Z)/22:5(7Z,10Z,13Z,16Z,19Z)) + Cytidine monophosphate; catalysed by CDP-diacylglycerol--glycerol-3-phosphate 3-phosphatidyltransferase, mitochondrial (PGS1)

Proteins
Glycerol-3-phosphate dehydrogenase [NAD(+)], cytoplasmic (GPD1, P21695); 1-Acyl-sn-glycerol-3-phosphate acyltransferase epsilon (AGPAT5, Q9NUQ2); Phosphatidate cytidylyltransferase 2 (CDS2, O95674); CDP-diacylglycerol--glycerol-3-phosphate 3-phosphatidyltransferase, mitochondrial (PGS1, Q32NB8); Phosphatidylglycerophosphatase and protein-tyrosine phosphatase 1 (PTPMT1, Q8WUK0); Cardiolipin synthase (CRLS1, Q9UJA2); Glycerol-3-phosphate acyltransferase

Genes in the diagram
GPAM

Metabolites
CDP-DG(16:1(9Z)/22:5(7Z,10Z,13Z,16Z,19Z)); Clupanodonoyl-CoA; Coenzyme A; Cytidine monophosphate; Cytidine triphosphate; Dihydroxyacetone phosphate; Glycerol 3-phosphate; Hydrogen Ion; LysoPA(16:1(9Z)/0:0); NAD; NADH; PA(16:1(9Z)/22:5(7Z,10Z,13Z,16Z,19Z)); PG(16:0/16:0); PGP(16:1(9Z)/22:5(7Z,10Z,13Z,16Z,19Z)); Phosphate; Pyrophosphate; Water

References
PMID 16678169, PMID 21173190, PMID 22409430, PMID 16460752, PMID 24549054, PMID 7772607, PMID 14702039, PMID 17974005